One subsystem of Recon4_OVCA (SysBioChalmers/EnzymeConstrained_humanModels), a genome-scale metabolic model of Homo sapiens: 68 reactions and 22 genes.

reaction | equation | compartment | EC | gene rule | PMID
HMR_3925 | dihydrobiopterin + H+ + NADH ⇌ NAD+ + tetrahydrobiopterin | cytosol | 1.5.1.34 | QDPR | -
HMR_4654 | folate + H+ + NADH ⇌ dihydrofolate + NAD+ | cytosol | 1.5.1.3 | DHFR2 or DHFR | -
HMR_4332 | dihydrofolate + H+ + NADH ⇌ NAD+ + THF | cytosol | 1.5.1.3 | DHFR2 or DHFR | -
HMR_4333 | dihydrofolate + H+ + NADPH ⇌ NADP+ + THF | cytosol | 1.5.1.3 | DHFR2 or DHFR | -
HMR_4338 | ATP + formate + THF → 10-formyl-THF + ADP + Pi | cytosol | 3.5.4.9, 6.3.4.3 | MTHFD1 | -
HMR_4336 | 10-formyl-THF + H2O + NADP+ → CO2 + H+ + NADPH + THF | cytosol | 1.5.1.6 | ALDH1L2 or ALDH1L1 | -
HMR_8108 | 4 ATP + 4 glutamate + THF → 4 ADP + pentaglutamyl-folate(THF) + 4 Pi | cytosol | 6.3.2.17 | FPGS | -
HMR_8109 | ATP + glutamate + pentaglutamyl-folate(THF) → ADP + hexaglutamyl-folate(THF) + Pi | cytosol | 6.3.2.17 | FPGS | -
HMR_8110 | ATP + glutamate + hexaglutamyl-folate(THF) → ADP + heptaglutamyl-folate(THF) + Pi | cytosol | 6.3.2.17 | FPGS | -
HMR_4503 | 10-formyl-THF + H+ ⇌ 5,10-methenyl-THF + H2O | cytosol | 3.5.4.9 | MTHFD1 | -
HMR_3929 | 5,10-methenyl-THF + NH3 ⇌ 5-formiminotetrahydrofolate + H+ | cytosol | 4.3.1.4 | FTCD | -
HMR_4442 | 5,10-methenyl-THF + NADPH ⇌ 5,10-methylene-THF + NADP+ | cytosol | 1.5.1.5 | MTHFD1 | -
HMR_4446 | 5,10-methylene-THF + H+ + NADPH → 5-methyl-THF + NADP+ | cytosol | 1.5.1.20 | MTHFR | -
HMR_4448 | 5,10-methylene-THF + H+ + NADH → 5-methyl-THF + NAD+ | cytosol | 1.5.1.20 | MTHFR | -
HMR_8144 | 5,10-methenyl-THF + NADH ⇌ 5,10-methylene-THF + NAD+ | cytosol | 1.5.1.5 | MTHFD1 | -
HMR_7908 | 10-formyl-THF + 4 ATP + 4 glutamate → 10-formyl-THF-glu(5) + 4 ADP + 4 Pi | cytosol | 6.3.2.17 | FPGS | -
HMR_7910 | 10-formyl-THF-glu(5) + ATP + glutamate → 10-formyl-THF-glu(6) + ADP + Pi | cytosol | 6.3.2.17 | FPGS | -
HMR_7912 | 10-formyl-THF-glu(6) + ATP + glutamate → 10-formyl-THF-glu(7) + ADP + Pi | cytosol | 6.3.2.17 | FPGS | -
HMR_4655 | folate + H+ + NADPH ⇌ dihydrofolate + NADP+ | cytosol | 1.5.1.3 | DHFR2 or DHFR | -
HMR_8105 | 4 ATP + dihydrofolate + 4 glutamate → 4 ADP + pentaglutamyl-folate(DHF) + 4 Pi | cytosol | 6.3.2.17 | FPGS | -
HMR_8106 | ATP + glutamate + pentaglutamyl-folate(DHF) → ADP + hexaglutamyl-folate(DHF) + Pi | cytosol | 6.3.2.17 | FPGS | -
HMR_8107 | ATP + glutamate + hexaglutamyl-folate(DHF) → ADP + heptaglutamyl-folate(DHF) + Pi | cytosol | 6.3.2.17 | FPGS | -
Folylpolyglutamate Synthetase (Dhf) | ATP + glutamate + hexaglutamyl-folate(DHF) → ADP + H+ + heptaglutamyl-folate(DHF) + Pi | cytosol | 6.3.2.17 | FPGS | 10777604
Folylpolyglutamate Synthetase (Dhf) | ATP + glutamate + pentaglutamyl-folate(DHF) → ADP + H+ + hexaglutamyl-folate(DHF) + Pi | cytosol | 6.3.2.17 | FPGS | 10777604
HMR_4656 | folate + H+ + NADPH → dihydrofolate + NADP+ | mitochondria | 1.5.1.3 | DHFR2 or DHFR | -
HMR_4335 | dihydrofolate + H+ + NADPH ⇌ NADP+ + THF | mitochondria | 1.5.1.3 | DHFR2 or DHFR | -
HMR_3923 | glycine + NAD+ + THF → 5,10-methylene-THF + CO2 + H+ + NADH + NH3 | mitochondria | 1.8.1.4, 2.1.2.10 | DLD or GCSH or AMT or GLDC | -
HMR_4440 | 5,10-methenyl-THF + NADH ⇌ 5,10-methylene-THF + NAD+ | mitochondria | 1.5.1.15 | MTHFD2 or PRPF31 or MTHFD2L | -
HMR_4444 | 5,10-methenyl-THF + NADPH ⇌ 5,10-methylene-THF + NADP+ | mitochondria | 1.5.1.5 | MTHFD2 | -
HMR_4340 | ATP + formate + THF → 10-formyl-THF + ADP + Pi | mitochondria | 3.5.4.9, 6.3.4.3 | MTHFD2 or MTHFD1L or MTHFD2L | -
HMR_4505 | 10-formyl-THF + H+ ⇌ 5,10-methenyl-THF + H2O | mitochondria | 3.5.4.9 | MTHFD2 or MTHFD1L or MTHFD2L | -
HMR_4665 | 5,10-methenyl-THF + H2O → 5-formyl-THF + H+ | mitochondria | 2.1.2.10 | AMT | -
HMR_4666 | 5-formyl-THF + ATP + H+ → 5,10-methenyl-THF + ADP + Pi | mitochondria | 6.3.3.2 | MTHFS | -
HMR_7909 | 10-formyl-THF + 4 ATP + 4 glutamate → 10-formyl-THF-glu(5) + 4 ADP + 4 Pi | mitochondria | 6.3.2.17 | FPGS | -
HMR_7911 | 10-formyl-THF-glu(5) + ATP + glutamate → 10-formyl-THF-glu(6) + ADP + Pi | mitochondria | 6.3.2.17 | FPGS | -
HMR_7913 | 10-formyl-THF-glu(6) + ATP + glutamate → 10-formyl-THF-glu(7) + ADP + Pi | mitochondria | 6.3.2.17 | FPGS | -
HMR_8115 | 4 ATP + 4 glutamate + THF → 4 ADP + pentaglutamyl-folate(THF) + 4 Pi | mitochondria | 6.3.2.17 | FPGS | -
HMR_8116 | ATP + glutamate + pentaglutamyl-folate(THF) → ADP + hexaglutamyl-folate(THF) + Pi | mitochondria | 6.3.2.17 | FPGS | -
HMR_8117 | ATP + glutamate + hexaglutamyl-folate(THF) → ADP + heptaglutamyl-folate(THF) + Pi | mitochondria | 6.3.2.17 | FPGS | -
HMR_8112 | 4 ATP + dihydrofolate + 4 glutamate → 4 ADP + pentaglutamyl-folate(DHF) + 4 Pi | mitochondria | 6.3.2.17 | FPGS | -
HMR_8113 | ATP + glutamate + pentaglutamyl-folate(DHF) → ADP + hexaglutamyl-folate(DHF) + Pi | mitochondria | 6.3.2.17 | FPGS | -
HMR_8114 | ATP + glutamate + hexaglutamyl-folate(DHF) → ADP + heptaglutamyl-folate(DHF) + Pi | mitochondria | 6.3.2.17 | FPGS | -
Folylpolyglutamate Synthetase (Dhf), Mitochondrial | ATP + glutamate + hexaglutamyl-folate(DHF) → ADP + H+ + heptaglutamyl-folate(DHF) + Pi | mitochondria | 6.3.2.17 | FPGS | 10777604
Folylpolyglutamate Synthetase (Dhf), Mitochondrial | ATP + glutamate + pentaglutamyl-folate(DHF) → ADP + H+ + hexaglutamyl-folate(DHF) + Pi | mitochondria | 6.3.2.17 | FPGS | 10777604
5-Formyltetrahydrofolate:L-Glutamate N-Formiminotransferase | 5-formyl-THF + glutamate → N-formimino-L-glutamate + THF | cytosol | 2.1.2.5 | FTCD | -
HMR_7145 | GTP + H2O → cPMP + PPi | cytosol | 4.1.99.18 | MOCS1 | -
HMR_7146 | cPMP + 2 PAPS → molybdopterin + 2 PAP | cytosol | - | MOCS2 | -
HMR_7147 | ATP + molybdopterin → adenylated molybdopterin + PPi | cytosol | 2.7.7.75 | GPHN | -
HMR_7922 | 10-formyl-THF-glu(7) + H2O → 10-formyl-THF-glu(6) + glutamate | extracellular | 3.4.19.9 | GGH | -
HMR_7921 | 10-formyl-THF-glu(6) + H2O → 10-formyl-THF-glu(5) + glutamate | extracellular | 3.4.19.9 | GGH | -
HMR_7920 | 10-formyl-THF-glu(5) + 4 H2O → 10-formyl-THF + 4 glutamate | extracellular | 3.4.19.9 | GGH | -
HMR_7925 | 10-formyl-THF-glu(7) + H2O → 10-formyl-THF-glu(6) + glutamate | lysosome | 3.4.19.9 | GGH | -
HMR_7919 | 10-formyl-THF-glu(6) + H2O → 10-formyl-THF-glu(5) + glutamate | lysosome | 3.4.19.9 | GGH | -
HMR_7916 | 10-formyl-THF-glu(5) + 4 H2O → 10-formyl-THF + 4 glutamate | lysosome | 3.4.19.9 | GGH | -
HMR_8139 | H2O + heptaglutamyl-folate(DHF) → glutamate + hexaglutamyl-folate(DHF) | extracellular | 3.4.19.9 | GGH | -
HMR_8135 | H2O + hexaglutamyl-folate(DHF) → glutamate + pentaglutamyl-folate(DHF) | extracellular | 3.4.19.9 | GGH | -
HMR_8129 | 4 H2O + pentaglutamyl-folate(DHF) → dihydrofolate + 4 glutamate | extracellular | 3.4.19.9 | GGH | -
HMR_8140 | H2O + heptaglutamyl-folate(DHF) → glutamate + hexaglutamyl-folate(DHF) | lysosome | 3.4.19.9 | GGH | -
HMR_8136 | H2O + hexaglutamyl-folate(DHF) → glutamate + pentaglutamyl-folate(DHF) | lysosome | 3.4.19.9 | GGH | -
HMR_8130 | 4 H2O + pentaglutamyl-folate(DHF) → dihydrofolate + 4 glutamate | lysosome | 3.4.19.9 | GGH | -
HMR_8141 | H2O + heptaglutamyl-folate(THF) → glutamate + hexaglutamyl-folate(THF) | extracellular | 3.4.19.9 | GGH | -
HMR_8137 | H2O + hexaglutamyl-folate(THF) → glutamate + pentaglutamyl-folate(THF) | extracellular | 3.4.19.9 | GGH | -
HMR_8132 | 4 H2O + pentaglutamyl-folate(THF) → 4 glutamate + THF | extracellular | 3.4.19.9 | GGH | -
HMR_8142 | H2O + heptaglutamyl-folate(THF) → glutamate + hexaglutamyl-folate(THF) | lysosome | 3.4.19.9 | GGH | -
HMR_8138 | H2O + hexaglutamyl-folate(THF) → glutamate + pentaglutamyl-folate(THF) | lysosome | 3.4.19.9 | GGH | -
HMR_8133 | 4 H2O + pentaglutamyl-folate(THF) → 4 glutamate + THF | lysosome | 3.4.19.9 | GGH | -
HMR_8143 | 5-formyl-THF + ATP + H+ → 5,10-methenyl-THF + ADP + Pi | cytosol | 6.3.3.2 | MTHFS | -
HMR_8758 | formate + NAD+ → CO2 + H+ + NADH | cytosol | 1.5.1.6 | ALDH1L2 or ALDH1L1 | -

Subsystem: Folate metabolism